Propanoate metabolism - Acetobacter pasteurianus IFO 3283-32
KEGG pathway apz00640
Organism: Acetobacter pasteurianus IFO 3283-32 (Prokaryotes > Bacteria > Alphaproteobacteria > Acetobacter)
Genes are placed on KEGG's reference pathway by orthology. The organism may not use every step.
Class: Metabolism > Carbohydrate metabolism

## Reactions
  3-Oxopropanoate => Acetyl-CoA. 3-Oxopropanoate + CoA + NAD+ <=> Acetyl-CoA + CO2 + NADH + H+ (R00705, EC 1.2.1.18, 1.2.1.27). Catalysed by malonate-semialdehyde dehydrogenase (acetylating) / methylmalonate-semialdehyde dehydrogenase: APA32_13920.
  3-Oxopropanoate => Acetyl-CoA. 3-Oxopropanoate + CoA + NADP+ <=> Acetyl-CoA + CO2 + NADPH + H+ (R00706, EC 1.2.1.18). Catalysed by malonate-semialdehyde dehydrogenase (acetylating) / methylmalonate-semialdehyde dehydrogenase: APA32_13920.
  Oxaloacetate + Propanoyl-CoA <=> 2-Methylcitrate. 2-Methylcitrate + CoA <=> Propanoyl-CoA + Oxaloacetate + H2O (R00931, EC 2.3.3.5). Catalysed by 2-methylcitrate synthase: APA32_03600.
  2-Methylcitrate => (Z)-But-2-ene-1,2,3-tricarboxylate. 2-Methylcitrate <=> (Z)-But-2-ene-1,2,3-tricarboxylate + H2O (R04424, EC 4.2.1.79). Catalysed by 2-methylcitrate dehydratase: APA32_03590.
  (2S,3R)-3-Hydroxybutane-1,2,3-tricarboxylate <=> Succinate. (2S,3R)-3-Hydroxybutane-1,2,3-tricarboxylate <=> Pyruvate + Succinate (R00409, EC 4.1.3.30). Catalysed by methylisocitrate lyase: APA32_03610.
  Propanoyl-CoA <=> Propionyladenylate. Propionyladenylate + CoA <=> AMP + Propanoyl-CoA (R00926, EC 6.2.1.1, 6.2.1.17). Catalysed by acetyl-CoA synthetase: APA32_03620, APA32_07080; propionyl-CoA synthetase: APA32_41600.
  Propionyladenylate <=> Propanoate. ATP + Propanoate <=> Diphosphate + Propionyladenylate (R01354, EC 6.2.1.1, 6.2.1.17). Catalysed by acetyl-CoA synthetase: APA32_03620, APA32_07080; propionyl-CoA synthetase: APA32_41600.
  Propanoyl phosphate <=> Propanoyl-CoA. Propanoyl-CoA + Orthophosphate <=> Propanoyl phosphate + CoA (R00921, EC 2.3.1.8). Catalysed by phosphate acetyltransferase: APA32_14710.
  Enzyme N6-(dihydrolipoyl)lysine => Enzyme N6-(lipoyl)lysine. Enzyme N6-(dihydrolipoyl)lysine + NAD+ <=> Enzyme N6-(lipoyl)lysine + NADH + H+ (R07618, EC 1.8.1.4). Catalysed by dihydrolipoyl dehydrogenase: APA32_12150, APA32_07680.
  Propanoate <=> Propanoyl-CoA. Acetyl-CoA + Propanoate <=> Acetate + Propanoyl-CoA (R00928, EC 2.8.3.1). Catalysed by propionate CoA-transferase: APA32_05650.
  Propanoate <=> Propanoyl phosphate. ATP + Propanoate <=> ADP + Propanoyl phosphate (R01353, EC 2.7.2.1). Catalysed by acetate kinase: APA32_14700.
  Propenoyl-CoA => Propanoyl-CoA. Propanoyl-CoA + NADP+ <=> Propenoyl-CoA + NADPH + H+ (R00919, EC 1.3.1.-). Catalysed by acrylyl-CoA reductase (NADPH): APA32_03250.
  3-Oxopropanoate <=> beta-Alanine. L-Alanine + 3-Oxopropanoate <=> Pyruvate + beta-Alanine (R00907, EC 2.6.1.18). Catalysed by beta-alanine--pyruvate transaminase: APA32_21580.
  beta-Alanine <=> 3-Oxopropanoate. beta-Alanine + 2-Oxoglutarate <=> 3-Oxopropanoate + L-Glutamate (R00908, EC 2.6.1.19). Catalysed by 4-aminobutyrate aminotransferase / (S)-3-amino-2-methylpropionate transaminase / 5-aminovalerate transaminase: APA32_25330.
  Acetyl-CoA => Malonyl-CoA. ATP + Acetyl-CoA + HCO3- <=> ADP + Orthophosphate + Malonyl-CoA (R00742, EC 6.4.1.2). Catalysed by acetyl-CoA carboxylase, biotin carboxylase subunit: APA32_20730, APA32_25210; acetyl-CoA carboxylase carboxyl transferase subunit alpha: APA32_07900; acetyl-CoA carboxylase carboxyl transferase subunit beta: APA32_26080; acetyl-CoA carboxylase biotin carboxyl carrier protein: APA32_20720, APA32_25200, APA32_20740.
  (S)-Methylmalonate semialdehyde => Propanoyl-CoA. (S)-Methylmalonate semialdehyde + CoA + NAD+ <=> Propanoyl-CoA + CO2 + NADH + H+ (R00935, EC 1.2.1.27). Catalysed by malonate-semialdehyde dehydrogenase (acetylating) / methylmalonate-semialdehyde dehydrogenase: APA32_13920.
  Methylglyoxal => Hydroxyacetone. Methylglyoxal + NADPH + H+ <=> Hydroxyacetone + NADP+ (R02528, EC 1.1.1.-). Catalysed by NADP-dependent alcohol dehydrogenase: APA32_40430.
  (S)-Lactate <=> Lactoyl-CoA. Lactoyl-CoA + Propanoate <=> (S)-Lactate + Propanoyl-CoA (R01449, EC 2.8.3.1). Catalysed by propionate CoA-transferase: APA32_05650.

## Modules complete in this genome
  Methylcitrate cycle (M00982)
